One subsystem of AGORA2 Escherichia coli O104 H4 str 11 4632 C2, a genome-scale metabolic model of Escherichia coli O104 H4 str 11 4632 C2, version 2.01: 7 reactions and 6 genes.

1. carbamate hydro-lyase, EC 4.2.1.104
   Cyanate + Water → Carbamate  (cytosol)
   Genes: EULG_RS15475 or WP_000616241.1

2. carbamate hydro-lyase, EC 4.2.1.104
   Carbamate + 2 proton ⇌ Carbon dioxide + Ammonium  (cytosol)
   Genes: WP_000616241.1 or EULG_RS15475

3. Cyanate C-N-lyase
   Cyanate + proton + Bicarbonate ⇌ Carbamate + Carbon dioxide  (cytosol)
   Genes: EULG_RS15475 or WP_000616241.1

4. NADH:hydroxylamine oxidoreductase
   Water + Nicotinamide adenine dinucleotide + Ammonium ⇌ 2 proton + Hydroxylamine + Nicotinamide adenine dinucleotide - reduced  (cytosol)
   Genes: WP_000458817.1 or EULG_RS12760

5. nitric oxide dioxygenase, EC 1.14.12.17
   Nicotinamide adenine dinucleotide - reduced + 2 Nitric oxide + 2 O2 → proton + Nicotinamide adenine dinucleotide + 2 Nitrate  (cytosol)
   Genes: 1068618.3.4718_88.peg

6. nitric oxide dioxygenase, EC 1.14.12.17
   Nicotinamide adenine dinucleotide phosphate - reduced + 2 Nitric oxide + 2 O2 → proton + Nicotinamide adenine dinucleotide phosphate + 2 Nitrate  (cytosol)
   Genes: 1068618.3.4718_88.peg

7. Ureidoglycolate hydrolase, EC 3.5.3.19
   Water + 2 proton + (-)-Ureidoglycolate → Carbon dioxide + glyoxylate + 2 Ammonium  (cytosol)
   Genes: EULG_RS14695

Subsystem: Nitrogen metabolism